2702.425 (emmamglass/bacterialvaginosis_interactions): One carbon pool by folate
Organism: Gardnerella vaginalis
14 reactions and 9 genes.
The model file names no subsystems; reactions are grouped by the subsystem or pathway that their identifiers have in BiGG, VMH, KEGG or MetaCyc, so a group may be only a fragment of its pathway.
Identifiers like lpil:LIP_0154 are KEGG genes, often of other species, which seem to stand in for this genome's matching genes.

reaction | equation | compartment | EC | gene rule | PMID
rxn32228_c: 5-Formyltetrahydrofolate Cyclo-Ligase | 5-Formyltetrahydrofolate + ATP → ADP + Phosphate + 5-10-Methenyltetrahydrofolate | cytosol | 6.3.3.2 | lpil:LIP_0154 | -
rxn35343_c: N2-Formyl-N1-(5-phospho-D-ribosyl)glycinamide formyltransferase | 2 H+ + Tetrahydrofolate + N-Formyl-GAR ⇌ 5-10-Methenyltetrahydrofolate + GAR + H2O | cytosol | 2.1.2.2 | gvh:HMPREF9231_0696 | -
rxn35246_c: Methenyltetrahydrofolate Cyclohydrolase | H+ + 10-Formyltetrahydrofolate ⇌ H2O + 5-10-Methenyltetrahydrofolate | cytosol | 3.5.4.9 | gvg:HMPREF0421_20985 | -
rxn32777_c: Methylenetetrahydrofolate Dehydrogenase (Nadp+) | NADPH + 5-10-Methenyltetrahydrofolate ⇌ 5-10-Methylenetetrahydrofolate + NADP | cytosol | 1.5.1.5 | gvg:HMPREF0421_20985 | -
rxn35346_c: 5-Methyltetrahydrofolate:Nad+ Oxidoreductase | NADH + H+ + 5-10-Methylenetetrahydrofolate ⇌ 5-Methyltetrahydrofolate + NAD | cytosol | 1.5.1.20 | gvh:HMPREF9231_0818 | -
rxn31870_c: 5,10-methylenetetrahydrofolate reductase (FADH)-(NADP) | NADPH + H+ + 5-10-Methylenetetrahydrofolate ⇌ NADP + 5-Methyltetrahydrofolate | cytosol | 1.5.1.20 | gvh:HMPREF9231_0818 | -
rxn30128_c: 10-Formyltetrahydrofolate:L-methionyl-tRNA N-formyltransferase | 10-Formyltetrahydrofolate + L-Methionyl-tRNA ⇌ Tetrahydrofolate + N-Formylmethionyl-tRNA + H+ | cytosol | 2.1.2.9 | tmr:Tmar_0918 or gvg:HMPREF0421_20794 or thep:DYI95_004580 | -
rxn12649_c: 5,6,7,8-Tetrahydrofolate:Nadp+ Oxidoreductase | Folate + 2 NADPH + 2 H+ ⇌ 2 NADP + Tetrahydrofolate | cytosol | 1.5.1.3 | gvg:HMPREF0421_20548 | -
rxn30104_c: 5,6,7,8-tetrahydrofolate:NADP+ oxidoreductase | NADP + Tetrahydrofolate ⇌ NADPH + H+ + Dihydrofolate | cytosol | 1.5.1.3 | gvg:HMPREF0421_20548 | -
rxn01601_c: Dihydrofolate:NAD+ oxidoreductase | NAD + Dihydrofolate ⇌ NADH + H+ + Folate | cytosol | 1.5.1.3 | gvg:HMPREF0421_20548 | -
rxn14120_c: 5,6,7,8-Tetrahydrofolate:NAD+ oxidoreductase | 2 NAD + Tetrahydrofolate ⇌ 2 NADH + 2 H+ + Folate | cytosol | 1.5.1.3 | gvg:HMPREF0421_20548 | -
rxn01602_c: Dihydrofolate:NADP+ oxidoreductase | NADP + Dihydrofolate ⇌ NADPH + H+ + Folate | cytosol | 1.5.1.3 | gvg:HMPREF0421_20548 | -
rxn32434_c: 5,6,7,8-Tetrahydrofolate:NAD+ oxidoreductase | NADH + H+ + Dihydrofolate ⇌ NAD + Tetrahydrofolate | cytosol | 1.5.1.3 | gvg:HMPREF0421_20548 | -
rxn31923_c: Formate--Tetrahydrofolate Ligase | ATP + Formate + Tetrahydrofolate ⇌ ADP + Phosphate + 10-Formyltetrahydrofolate | cytosol | 6.3.4.3 | gvg:HMPREF0421_20275 | -

Genes: tmr:Tmar_0918, gvg:HMPREF0421_20794, thep:DYI95_004580, gvh:HMPREF9231_0696, lpil:LIP_0154, gvg:HMPREF0421_20548, gvg:HMPREF0421_20985, gvh:HMPREF9231_0818, gvg:HMPREF0421_20275